blankName (QuantitativeBiology/ai-hackathon-humangem): Vitamin A metabolism
Organism: Homo sapiens
10 reactions and 8 genes.

reaction | equation | compartment | EC | gene rule | PMID
Lecithin Retinol Acyltransferase | PC-LD pool + retinol -> 2-lysolecithin pool + retinyl-ester | cytosol | - | LRAT | 14596594, 1503811, 15474300
Lecithin Retinol Acyltransferase (11-Cis) | 11-cis-retinol + PC-LD pool -> 2-lysolecithin pool + retinyl-ester | cytosol | 1.14.14.1 | - | 1503811
Lecithin Retinol Acyltransferase (9-Cis) | 9-cis-retinol + PC-LD pool -> 2-lysolecithin pool + Fatty Acid 9-Cis-Retinol | cytosol | 5.4.99.7 | - | 1503811
Retinol Dehydrogenase (9-Cis, NADPH) | 9-cis-retinol + NADP+ -> 9-cis-retinal + H+ + NADPH | cytosol | 1.1.1.105 | RDH11 or RDH8 or RDH12 or RDH13 or SDR16C5 or RDH14 | 12226107, 12372410, 12435598, 1503811, 15258582, 15322982
MAR02993 | 9-cis-retinal + H+ + NADPH + O2 -> 4-OH-retinal + H2O + NADP+ | cytosol | 2.5.1.18 | - | 9647871
MAR02960 | 11-cis-retinal + H+ + NADPH + O2 -> 4-OH-9-cis-retinal + H2O + NADP+ | cytosol | 2.5.1.18 | - | 9647871
Glucuronosyltransferase | UDP-glucuronate + Rac-5,6-Epoxy-Retinoate -> rac-5,6-epoxy-retinoyl-beta-D-glucuronide + UDP | cytosol | 2.4.1.17 | UGT1A1 | 10702251
MAR03036 | H2O + 2 NAD+ + Vitamin A2 <-> 3 H+ + 2 NADH + All-Trans-3,4-Didehydroretinoate | cytosol | 1.14.99.1 | - | 9647871
MAR03041 | 13,14-Epoxy-Retinol <-> 14-Hydroxy-4,14-Retro-Retinol | cytosol | 2.1.1.6 | - | 9647871
MAR03131 | H2O + 13,14-Epoxy-Retinol <-> 13,14-Dihydroxy-Retinol | cytosol | - | - | 7642543

Genes: LRAT, RDH11, RDH8, RDH12, RDH13, SDR16C5, RDH14, UGT1A1